Fatty acid elongation in Bacillus coagulans (strain 2-6)
Subsystem of Path2Models BMID000000140915, a genome-scale metabolic model of Bacillus coagulans (strain 2-6). It holds 19 reactions and 11 genes.
The model assigns no subsystems; reactions are grouped by the KEGG pathway of their KEGG reaction, so a group may be only a fragment of its pathway. Arrows are two-way because the pipeline did not curate directions.

1. butanoyl-CoA:acetyl-CoA C-butanoyltransferase, EC 2.3.1.155, 2.3.1.16, 2.3.1.9
   CoA + 3-oxohexanoyl-CoA <=> acetyl-CoA(4-) + butanoyl-CoA  (intracellular)
   Genes: BCO26_0198 or BCO26_2834 or BCO26_2200

2. Hexanoyl-CoA:acetyl-CoA C-acyltransferase, EC 2.3.1.155, 2.3.1.16, 2.3.1.9
   CoA + 3-oxooctanoyl-CoA <=> acetyl-CoA(4-) + hexanoyl-CoA  (intracellular)
   Genes: BCO26_2200

3. Octanoyl-CoA:acetyl-CoA C-acyltransferase, EC 2.3.1.155, 2.3.1.16, 2.3.1.9
   CoA + 3-oxodecanoyl-CoA <=> acetyl-CoA(4-) + octanoyl-CoA(4-)  (intracellular)
   Genes: BCO26_2200

4. Decanoyl-CoA:acetyl-CoA C-acyltransferase, EC 2.3.1.155, 2.3.1.16, 2.3.1.9
   CoA + 3-oxolauroyl-CoA <=> acetyl-CoA(4-) + decanoyl-CoA  (intracellular)
   Genes: BCO26_2200

5. Lauroyl-CoA:acetyl-CoA C-acyltransferase, EC 2.3.1.155, 2.3.1.16, 2.3.1.9
   CoA + 3-oxotetradecanoyl-CoA <=> acetyl-CoA(4-) + lauroyl-CoA(4-)  (intracellular)
   Genes: BCO26_2200

6. myristoyl-CoA:acetylCoA C-myristoyltransferase, EC 2.3.1.155, 2.3.1.16, 2.3.1.9
   CoA + 3-oxopalmitoyl-CoA(4-) <=> acetyl-CoA(4-) + myristoyl-CoA(4-)  (intracellular)
   Genes: BCO26_2200

7. (S)-hydroxyhexanoyl-CoA:NAD+ oxidoreductase, EC 1.1.1.211, 1.1.1.35
   H(+) + NADH(2-) + 3-oxohexanoyl-CoA <=> (S)-3-hydroxyhexanoyl-CoA + NAD(+)  (intracellular)
   Genes: BCO26_2201

8. (S)-Hydroxyhexanoyl-CoA hydro-lyase, EC 4.2.1.-, 4.2.1.17, 4.2.1.74
   H2O + trans-hex-2-enoyl-CoA <=> (S)-3-hydroxyhexanoyl-CoA  (intracellular)
   Genes: BCO26_1921

9. (S)-hydroxyoctanoyl-CoA:NAD+ oxidoreductase, EC 1.1.1.211, 1.1.1.35
   H(+) + NADH(2-) + 3-oxooctanoyl-CoA <=> (S)-3-hydroxyoctanoyl-CoA + NAD(+)  (intracellular)
   Genes: BCO26_2201

10. (S)-Hydroxyoctanoyl-CoA hydro-lyase, EC 4.2.1.17, 4.2.1.74
   H2O + trans-oct-2-enoyl-CoA <=> (S)-3-hydroxyoctanoyl-CoA  (intracellular)
   Genes: BCO26_1921

11. (S)-hydroxydecanoyl-CoA:NAD+ oxidoreductase, EC 1.1.1.211, 1.1.1.35
   H(+) + NADH(2-) + 3-oxodecanoyl-CoA <=> (S)-3-hydroxydecanoyl-CoA + NAD(+)  (intracellular)
   Genes: BCO26_2201

12. (S)-Hydroxydecanoyl-CoA hydro-lyase, EC 4.2.1.17, 4.2.1.74
   H2O + trans-dec-2-enoyl-CoA <=> (S)-3-hydroxydecanoyl-CoA  (intracellular)
   Genes: BCO26_1921 or MetaCyc_GHC1_773_MONOMER or MetaCyc_GHC1_1944_MONOMER

13. (S)-3-hydroxydodecanoyl-CoA:NAD+ oxidoreductase, EC 1.1.1.211, 1.1.1.35
   H(+) + NADH(2-) + 3-oxolauroyl-CoA <=> (S)-3-hydroxylauroyl-CoA + NAD(+)  (intracellular)
   Genes: BCO26_2201

14. (S)-3-Hydroxydodecanoyl-CoA hydro-lyase, EC 4.2.1.17, 4.2.1.74
   H2O + trans-dodec-2-enoyl-CoA(4-) <=> (S)-3-hydroxylauroyl-CoA  (intracellular)
   Genes: BCO26_1921

15. (S)-3-Hydroxytetradecanoyl-CoA:NAD+ oxidoreductase, EC 1.1.1.211, 1.1.1.35
   H(+) + NADH(2-) + 3-oxotetradecanoyl-CoA <=> (S)-3-hydroxytetradecanoyl-CoA + NAD(+)  (intracellular)
   Genes: BCO26_2201

16. (S)-3-Hydroxytetradecanoyl-CoA hydro-lyase, EC 4.2.1.17, 4.2.1.74
   H2O + trans-tetradec-2-enoyl-CoA <=> (S)-3-hydroxytetradecanoyl-CoA  (intracellular)
   Genes: BCO26_1921

17. (S)-3-Hydroxyhexadecanoyl-CoA:NAD+ oxidoreductase, EC 1.1.1.211, 1.1.1.35
   H(+) + NADH(2-) + 3-oxopalmitoyl-CoA(4-) <=> NAD(+) + (S)-3-hydroxypalmitoyl-CoA  (intracellular)
   Genes: BCO26_2201

18. (S)-3-Hydroxyhexadecanoyl-CoA hydro-lyase, EC 4.2.1.17, 4.2.1.74
   H2O + (E)-hexadec-2-enoyl-CoA <=> (S)-3-hydroxypalmitoyl-CoA  (intracellular)
   Genes: BCO26_1921

19. Palmitoyl-CoA hydrolase, EC 3.1.2.2, 3.1.2.22
   H2O + palmitoyl-CoA <=> H(+) + palmitate + CoA  (intracellular)
   Genes: BCO26_0789 or BCO26_1923 or MetaCyc_GHC1_603_MONOMER or MetaCyc_GHC1_2093_MONOMER

Genes: BCO26_0198, BCO26_2834, BCO26_2200, BCO26_2201, BCO26_1921, MetaCyc_GHC1_773_MONOMER, MetaCyc_GHC1_1944_MONOMER, BCO26_0789, BCO26_1923, MetaCyc_GHC1_603_MONOMER, MetaCyc_GHC1_2093_MONOMER